blankName (saracardoso/Metabolic_Models): Cholesterol biosynthesis 2
Organism: Homo sapiens
4 reactions and 3 genes.

1. MAR01533, EC 1.3.1.72
   5alpha-cholesta-7,24-dien-3beta-ol + H+ + NADPH -> lathosterol + NADP+  (cytosol)
   Genes: DHCR24
   Evidence: PMID 7946524

2. MAR01557, EC 1.14.21.6
   H+ + lathosterol + NADH + O2 -> 2 H2O + NAD+ + provitamin D3  (cytosol)
   Genes: SC5D
   Evidence: PMID 11731337, 7946524

3. MAR01565, EC 1.3.1.21
   H+ + NADPH + provitamin D3 -> cholesterol + NADP+  (cytosol)
   Genes: DHCR7
   Evidence: PMID 15670717, 7946524, 9465114

4. MAR01558, EC 1.14.21.6
   H+ + lathosterol + NADPH + O2 -> 2 H2O + NADP+ + provitamin D3  (cytosol)
   Genes: SC5D
   Evidence: PMID 11731337, 7946524 Closed in the default model.